EMBL GEMs Catenibacterium mitsuokai DSM 15897: Murein Recycling
Organism: Catenibacterium mitsuokai DSM 15897
14 reactions and 5 genes.
The model file names no subsystems; reactions are grouped by the subsystem or pathway that their identifiers have in BiGG, VMH, KEGG or MetaCyc, so a group may be only a fragment of its pathway.

1. D-alanine-D-alanine dipeptidase, EC 3.4.13.22
   D-Alanyl-D-alanine + H2O => 2 D-Alanine  (cytosol)
   Genes: NQ499_RS13340

2. Murein D,D-endopeptidase (murein4px4p) (periplasm)
   H2O + Two disacharide linked murein units, tetrapeptide corsslinked tetrapeptide (A2pm->D-ala) (middle of chain) => Two linked disacharide tetrapeptide murein units (uncrosslinked, middle of chain)  (periplasm)
   Genes: NQ499_RS09130

3. Murein lytic transglycosylase (murein4p4p) (periplasm)
   Two linked disacharide tetrapeptide murein units (uncrosslinked, middle of chain) => 2 N-Acetyl-D-glucosamine(anhydrous)N-Acetylmuramyl-tetrapeptide  (periplasm)

4. N-Acetyl-D-glucosamine(anhydrous)N-Acetylmuramyl-tetrapeptide amidase (periplasm)
   N-Acetyl-D-glucosamine(anhydrous)N-Acetylmuramyl-tetrapeptide + H2O => L-alanine-D-glutamate-meso-2,6-diaminoheptanedioate-D-alanine + N-Acetyl-D-glucosamine(anhydrous)N-Acetylmuramic acid  (periplasm)
   Genes: NQ499_RS00535

5. GlcNAc-anhMurNAc tetrapeptide transport in via proton symport (periplasm)
   N-Acetyl-D-glucosamine(anhydrous)N-Acetylmuramyl-tetrapeptide [periplasm] + H+ [periplasm] => N-Acetyl-D-glucosamine(anhydrous)N-Acetylmuramyl-tetrapeptide [cytosol] + H+ [cytosol]

6. N-Acetyl-D-glucosamine(anhydrous)N-Acetylmuramyl-tetrapeptide amidase
   N-Acetyl-D-glucosamine(anhydrous)N-Acetylmuramyl-tetrapeptide + H2O => L-alanine-D-glutamate-meso-2,6-diaminoheptanedioate-D-alanine + N-Acetyl-D-glucosamine(anhydrous)N-Acetylmuramic acid  (cytosol)

7. Tetrapeptide L,D-carboxypeptidase
   L-alanine-D-glutamate-meso-2,6-diaminoheptanedioate-D-alanine + H2O => L-alanine-D-glutamate-meso-2,6-diaminoheptanedioate + D-Alanine  (cytosol)

8. L-alanyl-gamma-D-glutamyl-meso-diaminopimelate hydrolase
   L-alanine-D-glutamate-meso-2,6-diaminoheptanedioate + H2O => Meso-2,6-Diaminoheptanedioate + L-alanine-D-glutamate  (cytosol)

9. L-alanyl-gamma-glutamate epimerase, EC 5.1.1.20
   L-alanine-D-glutamate <=> L-alanine-L-glutamate  (cytosol)

10. L-alanyl-gamma-L-glutamate peptidase, EC 3.4.13.18
   L-alanine-L-glutamate + H2O => L-Alanine + L-Glutamate  (cytosol)
   Genes: pepD

11. N-Acetyl-D-glucosamine(anhydrous)N-Acetylmuramyl beta -1,4-N-acetylglucosaminidase
   N-Acetyl-D-glucosamine(anhydrous)N-Acetylmuramic acid + H2O => N-Acetyl-D-glucosamine + 1,6-anhydrous-N-Acetylmuramate  (cytosol)

12. N-acetylglucosamine kinase, EC 2.7.1.59
   N-Acetyl-D-glucosamine + ATP => N-Acetyl-D-glucosamine 6-phosphate + ADP + H+  (cytosol)
   Genes: NQ499_RS01630

13. 1,6-anhydrous-N-Acetylmuramate kinase
   1,6-anhydrous-N-Acetylmuramate + ATP + H2O => N-acetylmuramate 6-phosphate + ADP + H+  (cytosol)

14. Murein D,D-endopeptidase (murein5px4p) (periplasm)
   H2O + Two disacharide linked murein units, pentapeptide crosslinked tetrapeptide (A2pm->D-ala) (middle of chain) => Two linked disacharide pentapeptide and tetrapeptide murein units (uncrosslinked, middle of chain)  (periplasm)
   Genes: NQ499_RS09130